A KEGG organism pathway
Organism: Sinorhizobium meliloti 2011 (Prokaryotes > Bacteria > Alphaproteobacteria > Sinorhizobium) (part 8 of 10)
Derived from the reference map by orthology, which does not show that the pathway is active here.

Further reactions
  Cob(II)yrinate a,c diamide <=> Cob(I)yrinate a,c diamide. 2 Cob(II)yrinate a,c diamide + Reduced FMN <=> 2 Cob(I)yrinate a,c diamide + FMN + 2 H+ (R05218, EC 1.16.8.-). Catalysed by cob(II)yrinic acid a,c-diamide reductase: SM2011_c00514.
  Cob(I)yrinate a,c diamide <=> Adenosyl cobyrinate a,c diamide. Cob(I)yrinate a,c diamide + ATP <=> Adenosyl cobyrinate a,c diamide + Triphosphate (R05220, EC 2.5.1.17). Catalysed by cob(I)alamin adenosyltransferase: SM2011_c00731; cob(I)alamin adenosyltransferase: cobO.
  1-(5'-Phosphoribosyl)-5-amino-4-imidazolecarboxamide <=> 5-Amino-4-imidazolecarboxyamide. 1-(5'-Phosphoribosyl)-5-amino-4-imidazolecarboxamide + Diphosphate <=> 5-Amino-4-imidazolecarboxyamide + 5-Phospho-alpha-D-ribose 1-diphosphate (R04378, EC 2.4.2.7). Catalysed by adenine phosphoribosyltransferase: apt.
  Hypoxanthine <=> Adenine. Adenine + H2O <=> Hypoxanthine + Ammonia (R01244, EC 3.5.4.2). Catalysed by adenine deaminase: ade3 (SM2011_a1715), ade4 (SM2011_a1718), ade2 (SM2011_b21278), ade1 (SM2011_c01533).
  Hypoxanthine <=> Deoxyinosine. Deoxyinosine + Orthophosphate <=> Hypoxanthine + 2-Deoxy-D-ribose 1-phosphate (R02748, EC 2.4.2.1). Catalysed by purine-nucleoside phosphorylase: deoD.
  IMP <=> Hypoxanthine. IMP + Diphosphate <=> Hypoxanthine + 5-Phospho-alpha-D-ribose 1-diphosphate (R01132, EC 2.4.2.8). Catalysed by hypoxanthine phosphoribosyltransferase: hpt.
  Dimethylallyl diphosphate <=> tRNA containing 6-isopentenyladenosine. Dimethylallyl diphosphate + tRNA adenine <=> Diphosphate + tRNA containing 6-isopentenyladenosine (R01122, EC 2.5.1.75). Catalysed by tRNA dimethylallyltransferase: miaA (SM2011_c01435).
  3-Methyl-2-oxobutanoic acid <=> [Dihydrolipoyllysine-residue (2-methylpropanoyl)transferase] S-(2-methylpropanoyl)dihydrolipoyllysine. 3-Methyl-2-oxobutanoic acid + Enzyme N6-(lipoyl)lysine <=> [Dihydrolipoyllysine-residue (2-methylpropanoyl)transferase] S-(2-methylpropanoyl)dihydrolipoyllysine + CO2 (R01701, EC 1.2.4.4). Catalysed by 2-oxoisovalerate dehydrogenase E1 component subunit alpha: bkdAa; 2-oxoisovalerate dehydrogenase E1 component subunit beta: bkdAb; 2-oxoisovalerate dehydrogenase E1 component: pdh.
  2-Oxobutanoate <=> 2-(alpha-Hydroxypropyl)thiamine diphosphate. 2-Oxobutanoate + Thiamin diphosphate <=> 2-(alpha-Hydroxypropyl)thiamine diphosphate + CO2 (R10996, EC 1.2.4.4). Catalysed by 2-oxoisovalerate dehydrogenase E1 component subunit alpha: bkdAa; 2-oxoisovalerate dehydrogenase E1 component subunit beta: bkdAb; 2-oxoisovalerate dehydrogenase E1 component: pdh.
  2-(alpha-Hydroxypropyl)thiamine diphosphate <=> Enzyme N6-(S-propyldihydrolipoyl)lysine. 2-(alpha-Hydroxypropyl)thiamine diphosphate + Enzyme N6-(lipoyl)lysine <=> Enzyme N6-(S-propyldihydrolipoyl)lysine + Thiamin diphosphate (R10997, EC 1.2.4.4). Catalysed by 2-oxoisovalerate dehydrogenase E1 component subunit alpha: bkdAa; 2-oxoisovalerate dehydrogenase E1 component subunit beta: bkdAb; 2-oxoisovalerate dehydrogenase E1 component: pdh.
  (S)-3-Methyl-2-oxopentanoic acid <=> [Dihydrolipoyllysine-residue (2-methylpropanoyl)transferase] S-(2-methylbutanoyl)dihydrolipoyllysine. (S)-3-Methyl-2-oxopentanoic acid + Enzyme N6-(lipoyl)lysine <=> [Dihydrolipoyllysine-residue (2-methylpropanoyl)transferase] S-(2-methylbutanoyl)dihydrolipoyllysine + CO2 (R04225, EC 1.2.4.4). Catalysed by 2-oxoisovalerate dehydrogenase E1 component subunit alpha: bkdAa; 2-oxoisovalerate dehydrogenase E1 component subunit beta: bkdAb; 2-oxoisovalerate dehydrogenase E1 component: pdh.
  (S)-2-Methylbutanoyl-CoA <=> [Dihydrolipoyllysine-residue (2-methylpropanoyl)transferase] S-(2-methylbutanoyl)dihydrolipoyllysine. (S)-2-Methylbutanoyl-CoA + Enzyme N6-(dihydrolipoyl)lysine <=> CoA + [Dihydrolipoyllysine-residue (2-methylpropanoyl)transferase] S-(2-methylbutanoyl)dihydrolipoyllysine (R03174, EC 2.3.1.168). Catalysed by 2-oxoisovalerate dehydrogenase E2 component (dihydrolipoyl transacylase): bkdB.
  alpha-D-Glucose <=> D-Fructose (R00878, EC 5.3.1.5). Catalysed by xylose isomerase: xylA (SM2011_c03163).
  D-Fructose <=> D-Fructose 6-phosphate. ATP + D-Fructose <=> ADP + D-Fructose 6-phosphate (R00760, EC 2.7.1.4). Catalysed by fructokinase: frk (SM2011_c02164), mak (SM2011_c03109).
  D-Fructose 1-phosphate <=> Glycerone phosphate. D-Fructose 1-phosphate <=> Glycerone phosphate + D-Glyceraldehyde (R02568, EC 4.1.2.13). Catalysed by fructose-bisphosphate aldolase, class I: fbaB; fructose-bisphosphate aldolase, class II: cbbA, cbbA2.
  D-Mannose <=> D-Mannose 6-phosphate. Protein N(pi)-phospho-L-histidine + D-Mannose <=> Protein histidine + D-Mannose 6-phosphate (R02630, EC 2.7.1.191). Catalysed by mannose PTS system EIIA component: SM2011_c02753.
  alpha-D-Glucose <=> beta-D-Glucose (R01602, EC 5.1.3.3). Catalysed by aldose 1-epimerase: SM2011_a0077, galM.
  beta-D-Glucose <=> beta-D-Glucose 6-phosphate. ATP + beta-D-Glucose <=> ADP + beta-D-Glucose 6-phosphate (R01600, EC 2.7.1.2). Catalysed by glucokinase: glk.
  CTP <=> CMP. CTP + H2O <=> CMP + Diphosphate (R00515, EC 3.6.1.9, 3.6.1.-). Catalysed by nucleoside triphosphate diphosphatase: SM2011_c01051; nucleoside triphosphate pyrophosphatase: maf (SM2011_c02311), SM2011_c02792.
  CMP <=> Cytidine. CMP + H2O <=> Cytidine + Orthophosphate (R00511, EC 3.1.3.5). Catalysed by 5'/3'-nucleotidase: surE; 5'-nucleotidase / UDP-sugar diphosphatase: SM2011_c04018.
  Cytidine <=> Uridine. Cytidine + H2O <=> Uridine + Ammonia (R01878, EC 3.5.4.5). Catalysed by cytidine deaminase: cdd (SM2011_c04124).
  Uracil <=> Cytosine. Cytosine + H2O <=> Uracil + Ammonia (R00974, EC 3.5.4.1). Catalysed by cytosine/creatinine deaminase: codA (SM2011_a2371), SM2011_b20128.
  Uracil <=> Pseudouridine 5'-phosphate. Uracil + D-Ribose 5-phosphate <=> Pseudouridine 5'-phosphate + H2O (R01055, EC 4.2.1.70). Catalysed by pseudouridylate synthase: SM2011_c00472.
  CDP <=> CMP. ATP + CMP <=> ADP + CDP (R00512, EC 2.7.4.25). Catalysed by CMP/dCMP kinase: cmk (SM2011_c00334).
  dCTP <=> dUTP. dCTP + H2O <=> dUTP + Ammonia (R02325, EC 3.5.4.13). Catalysed by dCTP deaminase: SM2011_c02218.
  dUDP <=> dUMP. ATP + dUMP <=> ADP + dUDP (R02098, EC 2.7.4.9). Catalysed by dTMP kinase: tmk.
  L-Lysine <=> (3S)-3,6-Diaminohexanoate (R00461, EC 5.4.3.2). Catalysed by lysine 2,3-aminomutase: kamA (SM2011_c00355).
  D-Lysine <=> 6-Amino-2-oxohexanoate. D-Lysine + 2-Oxo acid <=> 6-Amino-2-oxohexanoate + D-Amino acid (R02851, EC 2.6.1.21). Catalysed by D-alanine transaminase: SM2011_a0093, SM2011_c01047.
  L-Serine <=> Dehydroalanine. L-Serine <=> Dehydroalanine + H2O (R00590, EC 4.3.1.17). Catalysed by L-serine dehydratase: sda.
  L-Serine <=> 5,10-Methylenetetrahydromethanopterin. L-Serine + 5,6,7,8-Tetrahydromethanopterin <=> 5,10-Methylenetetrahydromethanopterin + Glycine + H2O (R09099, EC 2.1.2.1). Catalysed by glycine hydroxymethyltransferase: glyA2, glyA1.
  D-Glycerate <=> 2-Hydroxy-3-oxopropanoate. D-Glycerate + NAD+ <=> 2-Hydroxy-3-oxopropanoate + NADH + H+ (R01745, EC 1.1.1.60). Catalysed by 2-hydroxy-3-oxopropionate reductase: SM2011_a0237, SM2011_a0516, glxR (SM2011_b20679).
  D-Glycerate <=> 2-Hydroxy-3-oxopropanoate. D-Glycerate + NADP+ <=> 2-Hydroxy-3-oxopropanoate + NADPH + H+ (R01747, EC 1.1.1.60). Catalysed by 2-hydroxy-3-oxopropionate reductase: SM2011_a0237, SM2011_a0516, glxR.
  N-Acetyl-D-glucosamine <=> N-Acetyl-alpha-D-glucosamine 1-phosphate. N-Acetyl-D-glucosamine + ATP <=> N-Acetyl-alpha-D-glucosamine 1-phosphate + ADP (R08968, EC 2.7.1.162, 2.7.1.-). Catalysed by N-acetylmuramate 1-kinase: SM2011_c02757.
  Chitobiose <=> N-Acetyl-D-glucosamine. Chitobiose + H2O <=> 2 N-Acetyl-D-glucosamine (R00022, EC 3.2.1.52). Catalysed by beta-N-acetylhexosaminidase: SM2011_c02071; hexosaminidase: hexA.
  Uroporphyrinogen I <=> Coproporphyrinogen I. Uroporphyrinogen I <=> Coproporphyrinogen I + 4 CO2 (R04972, EC 4.1.1.37). Catalysed by uroporphyrinogen decarboxylase: hemE.
  Heme <=> Heme O. Heme + H2O + trans,trans-Farnesyl diphosphate <=> Heme O + Diphosphate (R07411, EC 2.5.1.141). Catalysed by heme o synthase: ctaB (SM2011_c00450).
  Heme O <=> Heme A. Heme O + H2O + 2 Acceptor <=> Heme A + 2 Reduced acceptor (R07412, EC 1.17.99.9). Catalysed by heme a synthase: ctaA (SM2011_c01800).
  Hydroxyproline <=> L-1-Pyrroline-3-hydroxy-5-carboxylate. Hydroxyproline + NAD+ <=> L-1-Pyrroline-3-hydroxy-5-carboxylate + NADH + H+ (R03291, EC 1.5.1.2). Catalysed by pyrroline-5-carboxylate reductase: SM2011_b20003, proC.
  Hydroxyproline <=> L-1-Pyrroline-3-hydroxy-5-carboxylate. Hydroxyproline + NADP+ <=> L-1-Pyrroline-3-hydroxy-5-carboxylate + NADPH + H+ (R03293, EC 1.5.1.2). Catalysed by pyrroline-5-carboxylate reductase: SM2011_b20003, proC.
  alpha-D-Ribose 1-phosphate <=> D-Ribose 5-phosphate (R01057, EC 5.4.2.2, 5.4.2.7). Catalysed by phosphoglucomutase: pgm; phosphopentomutase: deoB (SM2011_c04119); phosphomannomutase / phosphoglucomutase: manB.
  UMP <=> UTP. UTP + H2O <=> UMP + Diphosphate (R00662, EC 3.6.1.9, 3.6.1.-). Catalysed by nucleoside triphosphate diphosphatase: SM2011_c01051; nucleoside triphosphate pyrophosphatase: maf, SM2011_c02792.
  UMP <=> Uridine. UMP + H2O <=> Uridine + Orthophosphate (R00963, EC 3.1.3.5). Catalysed by 5'/3'-nucleotidase: surE; 5'-nucleotidase / UDP-sugar diphosphatase: SM2011_c04018.
  UMP <=> Uracil. UMP + Diphosphate <=> Uracil + 5-Phospho-alpha-D-ribose 1-diphosphate (R00966, EC 2.4.2.9). Catalysed by uracil phosphoribosyltransferase: upp (SM2011_c04121).
  Thiamin diphosphate <=> Thiamin triphosphate. Thiamin diphosphate + ADP <=> Thiamin triphosphate + AMP (R11319, EC 2.7.4.3). Catalysed by adenylate kinase: adk.
  Inositol 1-phosphate <=> myo-Inositol. Inositol 1-phosphate + H2O <=> myo-Inositol + Orthophosphate (R01185, EC 3.1.3.25). Catalysed by myo-inositol-1(or 4)-monophosphatase: SM2011_b20150, SM2011_b20159, SM2011_b20362, SM2011_c00896, suhB.
  myo-Inositol <=> 2,4,6/3,5-Pentahydroxycyclohexanone. myo-Inositol + NAD+ <=> 2,4,6/3,5-Pentahydroxycyclohexanone + NADH + H+ (R01183, EC 1.1.1.18). Catalysed by myo-inositol 2-dehydrogenase / D-chiro-inositol 1-dehydrogenase: idhA (SM2011_b20899).
  2,4,6/3,5-Pentahydroxycyclohexanone <=> 3D-3,5/4-Trihydroxycyclohexane-1,2-dione. 2,4,6/3,5-Pentahydroxycyclohexanone <=> 3D-3,5/4-Trihydroxycyclohexane-1,2-dione + H2O (R02782, EC 4.2.1.44). Catalysed by inosose dehydratase: iolE (SM2011_c00433).
  3D-3,5/4-Trihydroxycyclohexane-1,2-dione <=> 5-Deoxy-D-glucuronate. 3D-3,5/4-Trihydroxycyclohexane-1,2-dione + H2O <=> 5-Deoxy-D-glucuronate (R08603, EC 3.7.1.22). Catalysed by 3D-(3,5/4)-trihydroxycyclohexane-1,2-dione acylhydrolase (decyclizing): iolD (SM2011_c01166).
  5-Deoxy-D-glucuronate <=> 2-Deoxy-5-keto-D-gluconic acid (R08503, EC 5.3.1.30). Catalysed by 5-deoxy-glucuronate isomerase: iolB (SM2011_c00432).
  Menaquinone <=> Menaquinol. Menaquinone + H+ + NADH <=> Menaquinol + NAD+ (R02964, EC 1.6.5.2). Catalysed by NAD(P)H dehydrogenase (quinone): SM2011_c00379, SM2011_c03185; NAD(P)H dehydrogenase (quinone): wrbA2 (SM2011_a0340), wrbA3 (SM2011_a1935), wrbA1 (SM2011_c00943); NAD(P)H dehydrogenase (quinone): SM2011_c01405.
  4-Hydroxybenzoate <=> 3,4-Dihydroxybenzoate. 4-Hydroxybenzoate + Oxygen + NADPH + H+ <=> 3,4-Dihydroxybenzoate + NADP+ + H2O (R01298, EC 1.14.13.2). Catalysed by p-hydroxybenzoate 3-monooxygenase: pobA (SM2011_b20583).
  2-Polyprenyl-6-methoxyphenol <=> 2-Polyprenyl-6-methoxy-1,4-benzoquinone. 2-Polyprenyl-6-methoxyphenol + Oxygen <=> 2-Polyprenyl-6-methoxy-1,4-benzoquinone + H2O (R08773, EC 1.14.13.-). Catalysed by 2-octaprenyl-6-methoxyphenol hydroxylase: SM2011_c00316, ubiH.
  2-Polyprenyl-6-methoxy-1,4-benzoquinone <=> 2-Polyprenyl-3-methyl-6-methoxy-1,4-benzoquinone. 2-Polyprenyl-6-methoxy-1,4-benzoquinone + S-Adenosyl-L-methionine <=> 2-Polyprenyl-3-methyl-6-methoxy-1,4-benzoquinone + S-Adenosyl-L-homocysteine (R08774). Catalysed by demethylmenaquinone methyltransferase / 2-methoxy-6-polyprenyl-1,4-benzoquinol methylase: ubiE.
  Links Ubiquinol and Ubiquinone. 2 Ubiquinol + Oxygen + 4 H+ <=> 2 Ubiquinone + 2 H2O + 4 H+ (R11325, EC 7.1.1.7). Catalysed by cytochrome bd ubiquinol oxidase subunit I: qxtA (SM2011_c02255); cytochrome bd ubiquinol oxidase subunit II: qxtB (SM2011_c02254).
  Links Ubiquinol and Ubiquinone. 2 Ubiquinol + Oxygen + 8 H+ <=> 2 Ubiquinone + 2 H2O + 8 H+ (R11335, EC 7.1.1.3). Catalysed by cytochrome o ubiquinol oxidase subunit II: cyoA (SM2011_b21487); cytochrome o ubiquinol oxidase subunit I: cyoB (SM2011_b21488).
  Carboxynorspermidine <=> Norspermidine. Carboxynorspermidine <=> Norspermidine + CO2 (R09082, EC 4.1.1.96). Catalysed by carboxynorspermidine decarboxylase: nspC (SM2011_b21631).
  meso-2,6-Diaminoheptanedioate <=> UDP-N-acetylmuramoyl-L-alanyl-gamma-D-glutamyl-meso-2,6-diaminopimelate. ATP + UDP-N-acetylmuramoyl-L-alanyl-D-glutamate + meso-2,6-Diaminoheptanedioate <=> ADP + Orthophosphate + UDP-N-acetylmuramoyl-L-alanyl-gamma-D-glutamyl-meso-2,6-diaminopimelate (R02788, EC 6.3.2.13). Catalysed by UDP-N-acetylmuramoyl-L-alanyl-D-glutamate--2,6-diaminopimelate ligase: murE (SM2011_c01861).
  UDP-N-acetylmuramoyl-L-alanyl-gamma-D-glutamyl-meso-2,6-diaminopimelate <=> UDP-N-acetylmuramoyl-L-alanyl-D-glutamyl-6-carboxy-L-lysyl-D-alanyl-D-alanine. ATP + UDP-N-acetylmuramoyl-L-alanyl-gamma-D-glutamyl-meso-2,6-diaminopimelate + D-Alanyl-D-alanine <=> ADP + Orthophosphate + UDP-N-acetylmuramoyl-L-alanyl-D-glutamyl-6-carboxy-L-lysyl-D-alanyl-D-alanine (R04617, EC 6.3.2.10). Catalysed by UDP-N-acetylmuramoyl-tripeptide--D-alanyl-D-alanine ligase: murF (SM2011_c01862).
  UDP-N-acetylmuramoyl-L-alanyl-D-glutamyl-6-carboxy-L-lysyl-D-alanyl-D-alanine <=> Undecaprenyl-diphospho-N-acetylmuramoyl-L-alanyl-D-glutamyl-meso-2,6-diaminopimeloyl-D-alanyl-D-alanine. UDP-N-acetylmuramoyl-L-alanyl-D-glutamyl-6-carboxy-L-lysyl-D-alanyl-D-alanine + di-trans,poly-cis-Undecaprenyl phosphate <=> UMP + Undecaprenyl-diphospho-N-acetylmuramoyl-L-alanyl-D-glutamyl-meso-2,6-diaminopimeloyl-D-alanyl-D-alanine (R05630, EC 2.7.8.13). Catalysed by phospho-N-acetylmuramoyl-pentapeptide-transferase: mraY (SM2011_c01863).
  Undecaprenyl-diphospho-N-acetylmuramoyl-L-alanyl-D-glutamyl-meso-2,6-diaminopimeloyl-D-alanyl-D-alanine <=> Undecaprenyl-diphospho-N-acetylmuramoyl-(N-acetylglucosamine)-L-alanyl-D-glutamyl-meso-2,6-diaminopimeloyl-D-alanyl-D-alanine. Undecaprenyl-diphospho-N-acetylmuramoyl-L-alanyl-D-glutamyl-meso-2,6-diaminopimeloyl-D-alanyl-D-alanine + UDP-N-acetyl-alpha-D-glucosamine <=> Undecaprenyl-diphospho-N-acetylmuramoyl-(N-acetylglucosamine)-L-alanyl-D-glutamyl-meso-2,6-diaminopimeloyl-D-alanyl-D-alanine + UDP (R05032, EC 2.4.1.227). Catalysed by UDP-N-acetylglucosamine--N-acetylmuramyl-(pentapeptide) pyrophosphoryl-undecaprenol N-acetylglucosamine transferase: murG (SM2011_c01866).
  UDP-glucose <=> D-Glucose 1-phosphate. UDP-glucose + H2O <=> UMP + D-Glucose 1-phosphate (R00287, EC 3.6.1.9). Catalysed by nucleoside triphosphate diphosphatase: SM2011_c01051.
  Sucrose <=> D-Glucose + D-Fructose. Sucrose + H2O <=> D-Fructose + D-Glucose (R00801, EC 3.2.1.20). Catalysed by alpha-glucosidase: SM2011_c01532, aglA (SM2011_c03064).
  UDP-glucose <=> alpha,alpha'-Trehalose 6-phosphate. UDP-glucose + alpha-D-Glucose 6-phosphate <=> UDP + alpha,alpha'-Trehalose 6-phosphate (R02737, EC 2.4.1.15). Catalysed by trehalose 6-phosphate synthase: otsA (SM2011_a0233).
  Cellobiose <=> D-Glucose. Cellobiose + H2O <=> 2 D-Glucose (R00306, EC 3.2.1.21). Catalysed by beta-glucosidase: SM2011_c03160.
  Cellodextrin <=> Cellobiose. Cellodextrin + (n-2) H2O <=> (n-2) D-Glucose + Cellobiose (R02887, EC 3.2.1.21). Catalysed by beta-glucosidase: SM2011_c03160.
  beta-D-Glucoside <=> D-Glucose. beta-D-Glucoside + H2O <=> D-Glucose + ROH (R03527, EC 3.2.1.21). Catalysed by beta-glucosidase: SM2011_c03160.
  D-Glucuronolactone <=> D-Glucarate. D-Glucuronolactone + NAD+ + 2 H2O <=> D-Glucarate + NADH + H+ (R02957, EC 1.2.1.3). Catalysed by aldehyde dehydrogenase (NAD+): SM2011_a1844, SM2011_b21301, puuC.
  D-Glucarate <=> 5-Dehydro-4-deoxy-D-glucarate. D-Glucarate <=> 5-Dehydro-4-deoxy-D-glucarate + H2O (R02752, EC 4.2.1.40). Catalysed by glucarate dehydratase: SM2011_a0056.
  5-Dehydro-4-deoxy-D-glucarate <=> 2,5-Dioxopentanoate. 5-Dehydro-4-deoxy-D-glucarate <=> 2,5-Dioxopentanoate + H2O + CO2 (R02279, EC 4.2.1.41). Catalysed by 5-dehydro-4-deoxyglucarate dehydratase: SM2011_a1440.
  2,5-Dioxopentanoate <=> 2-Oxoglutarate. 2,5-Dioxopentanoate + NAD+ + H2O <=> 2-Oxoglutarate + NADH + H+ (R11768, EC 1.2.1.-). Catalysed by alpha-ketoglutaric semialdehyde dehydrogenase: araE (SM2011_b20891).
  D-Glucarate <=> 2-Dehydro-3-deoxy-D-glucarate. D-Glucarate <=> 2-Dehydro-3-deoxy-D-glucarate + H2O (R08056, EC 4.2.1.40). Catalysed by glucarate dehydratase: SM2011_a0056.
  3-Dehydro-L-gulonate <=> 3-Dehydro-L-gulonate 6-phosphate. 3-Dehydro-L-gulonate + ATP <=> 3-Dehydro-L-gulonate 6-phosphate + ADP (R07127, EC 2.7.1.53). Catalysed by L-xylulokinase: lyx (SM2011_b20497).
  L-Xylulose <=> L-Xylulose 5-phosphate. ATP + L-Xylulose <=> ADP + L-Xylulose 5-phosphate (R01901, EC 2.7.1.53). Catalysed by L-xylulokinase: lyx.
  L-Arabinonate <=> 2-Dehydro-3-deoxy-L-arabinonate. L-Arabinonate <=> 2-Dehydro-3-deoxy-L-arabinonate + H2O (R02522, EC 4.2.1.25). Catalysed by L-arabonate dehydrase: araF (SM2011_b20890).
  L-Arabinose <=> L-Ribulose (R01761, EC 5.3.1.4). Catalysed by L-arabinose isomerase: SM2011_b21420.
  O-Succinyl-L-homoserine <=> 2-Oxobutanoate. O-Succinyl-L-homoserine + H2O <=> 2-Oxobutanoate + Succinate + Ammonia (R00999, EC 2.5.1.48). Catalysed by cystathionine gamma-synthase: metB.
  O-Succinyl-L-homoserine <=> L-Homocysteine. O-Succinyl-L-homoserine + Hydrogen sulfide <=> L-Homocysteine + Succinate (R01288, EC 2.5.1.48, 2.5.1.-). Catalysed by cystathionine gamma-synthase: metB; O-succinylhomoserine sulfhydrylase: metZ (SM2011_c02217).
  Indole-3-acetaldehyde <=> Indole-3-acetate. Indole-3-acetaldehyde + NAD+ + H2O <=> Indole-3-acetate + NADH + H+ (R02678, EC 1.2.1.3). Catalysed by aldehyde dehydrogenase (NAD+): SM2011_a1844, SM2011_b21301, puuC.
  (Indol-3-yl)acetamide <=> Indole-3-acetate. (Indol-3-yl)acetamide + H2O <=> Indole-3-acetate + Ammonia (R03096, EC 3.5.1.4). Catalysed by amidase: SM2011_a1377, SM2011_a2363.
  (Indol-3-yl)acetamide <=> 3-Indoleacetonitrile. (Indol-3-yl)acetamide <=> 3-Indoleacetonitrile + H2O (R04020, EC 4.2.1.84). Catalysed by nitrile hydratase subunit alpha: nthA (SM2011_c01424); nitrile hydratase subunit beta: nthB (SM2011_c01423).
  Formylanthranilate <=> Anthranilate. Formylanthranilate + H2O <=> Formate + Anthranilate (R00988, EC 3.5.1.9). Catalysed by arylformamidase: SM2011_a0259.
  3-Hydroxyanthranilate <=> Cinnavalininate. 2 3-Hydroxyanthranilate + 4 Oxygen <=> Cinnavalininate + 2 Superoxide + 2 Hydrogen peroxide + 2 H+ (R02670, EC 1.11.1.21, 1.11.1.6). Catalysed by catalase: katC, katA; catalase-peroxidase: katB.
  Nicotinate D-ribonucleotide <=> Nicotinate. Nicotinate D-ribonucleotide + Diphosphate + ADP + Orthophosphate <=> Nicotinate + 5-Phospho-alpha-D-ribose 1-diphosphate + ATP + H2O + H+ (R01724, EC 6.3.4.21). Catalysed by nicotinate phosphoribosyltransferase: pncB (SM2011_c02276).
  Nicotinate <=> Nicotinamide. Nicotinamide + H2O <=> Nicotinate + Ammonia (R01268, EC 3.5.1.19). Catalysed by nicotinamidase/pyrazinamidase: pncA (SM2011_c02275).
  Nicotinate D-ribonucleotide <=> Deamino-NAD+. Deamino-NAD+ + H2O <=> AMP + Nicotinate D-ribonucleotide (R03004, EC 3.6.1.22, 3.6.1.9). Catalysed by NAD+ diphosphatase: SM2011_c02903; nucleoside triphosphate diphosphatase: SM2011_c01051.
  Nicotinate D-ribonucleotide <=> Nicotinate D-ribonucleoside. Nicotinate D-ribonucleotide + H2O <=> Nicotinate D-ribonucleoside + Orthophosphate (R03346, EC 3.1.3.5). Catalysed by 5'/3'-nucleotidase: surE; 5'-nucleotidase / UDP-sugar diphosphatase: SM2011_c04018.
  Nicotinate D-ribonucleoside <=> Nicotinate. Nicotinate D-ribonucleoside + Orthophosphate <=> Nicotinate + alpha-D-Ribose 1-phosphate + H+ (R02295, EC 2.4.2.1). Catalysed by purine-nucleoside phosphorylase: deoD.
  NAD+ <=> NADP+. ATP + NAD+ <=> ADP + NADP+ (R00104, EC 2.7.1.23). Catalysed by NAD+ kinase: ppnK (SM2011_c01331).
  NAD+ <=> NADP+. NADPH + NAD+ <=> NADP+ + NADH (R00112, EC 1.6.1.1). Catalysed by NAD(P) transhydrogenase: sthA (SM2011_c00300).
  NAD+ <=> NADP+. NADPH + NAD+ + H+ <=> NADP+ + NADH + H+ (R13176, EC 7.1.1.1). Catalysed by proton-translocating NAD(P)+ transhydrogenase subunit alpha: pntAb (SM2011_c03939), pntAa (SM2011_c03950); proton-translocating NAD(P)+ transhydrogenase subunit beta: pntB (SM2011_c03938).
  dGDP <=> dGTP. dGTP + Pyruvate <=> dGDP + Phosphoenolpyruvate (R01858, EC 2.7.1.40). Catalysed by pyruvate kinase: pykA.
  dGDP <=> dGMP. ATP + dGMP <=> ADP + dGDP (R02090, EC 2.7.4.8). Catalysed by guanylate kinase: gmk.
  dCDP <=> dCMP. ATP + dCMP <=> ADP + dCDP (R01665, EC 2.7.4.25). Catalysed by CMP/dCMP kinase: cmk.
  Links Enzyme N6-(lipoyl)lysine + 4-Methyl-2-oxopentanoate and [Dihydrolipoyllysine-residue (2-methylpropanoyl)transferase] S-(3-methylbutanoyl)dihydrolipoyllysine. 4-Methyl-2-oxopentanoate + Enzyme N6-(lipoyl)lysine <=> [Dihydrolipoyllysine-residue (2-methylpropanoyl)transferase] S-(3-methylbutanoyl)dihydrolipoyllysine + CO2 (R01702, EC 1.2.4.4). Catalysed by 2-oxoisovalerate dehydrogenase E1 component subunit alpha: bkdAa; 2-oxoisovalerate dehydrogenase E1 component subunit beta: bkdAb; 2-oxoisovalerate dehydrogenase E1 component: pdh.
  L-Alanine <=> Pyruvate. L-Alanine + NAD+ + H2O <=> Pyruvate + Ammonia + NADH + H+ (R00396, EC 1.4.1.1). Catalysed by alanine dehydrogenase: ald (SM2011_c01169).
  L-Alanine <=> D-Alanine (R00401, EC 5.1.1.1). Catalysed by alanine racemase: alr (SM2011_c00557).
  2,3-Dihydroxytoluene <=> 2-Hydroxy-6-keto-2,4-heptadienoate. 2,3-Dihydroxytoluene + Oxygen <=> 2-Hydroxy-6-keto-2,4-heptadienoate (R04089, EC 1.13.11.2). Catalysed by catechol 2,3-dioxygenase: SM2011_c00115.
  Formate <=> CO2. Formate + NAD+ <=> H+ + CO2 + NADH (R00519, EC 1.17.1.9). Catalysed by formate dehydrogenase: SM2011_a0478; formate dehydrogenase major subunit: fdoG (SM2011_a0002), SM2011_a6001, fdsA (SM2011_c04444); formate dehydrogenase iron-sulfur subunit: fdoH (SM2011_a0005), fdsB (SM2011_c02525); formate dehydrogenase subunit delta: fdsD (SM2011_c03086); formate dehydrogenase subunit gamma: fdoI (SM2011_a0007), fdsG (SM2011_c02524).
  L-Citrulline <=> L-Arginine. L-Arginine + H2O <=> L-Citrulline + Ammonia (R00552, EC 3.5.3.6). Catalysed by arginine deiminase: arcA1 (SM2011_a0693), arcA2 (SM2011_a1670).
  4-Guanidinobutanamide <=> 4-Guanidinobutanoate. 4-Guanidinobutanamide + H2O <=> 4-Guanidinobutanoate + Ammonia (R03180, EC 3.5.1.4). Catalysed by amidase: SM2011_a1377, SM2011_a2363.
  D-Arginine <=> 5-Guanidino-2-oxopentanoate. D-Arginine + 2-Oxo acid <=> 5-Guanidino-2-oxopentanoate + D-Amino acid (R02924, EC 2.6.1.21). Catalysed by D-alanine transaminase: SM2011_a0093, SM2011_c01047.
  L-Arginine <=> 5-Guanidino-2-oxopentanoate. L-Arginine + Pyruvate <=> 5-Guanidino-2-oxopentanoate + L-Alanine (R08197, EC 2.6.1.84). Catalysed by arginine:pyruvate transaminase: aspC (SM2011_c02262).
  L-Arginine <=> Octopine. Octopine + H2O + Acceptor <=> L-Arginine + Pyruvate + Reduced acceptor (R12707). Catalysed by octopine oxidase subunit A: SM2011_a2225; octopine oxidase subunit B: SM2011_a2223.
  Indole <=> L-Tryptophan. L-Serine + Indole <=> L-Tryptophan + H2O (R00674, EC 4.2.1.20). Catalysed by tryptophan synthase alpha chain: trpA; tryptophan synthase beta chain: trpB.
  3-Dehydroshikimate <=> Shikimate. Shikimate + NAD+ <=> 3-Dehydroshikimate + NADH + H+ (R06847, EC 1.1.1.24). Catalysed by quinate/shikimate dehydrogenase (NAD+): aroE2 (SM2011_b20037).
  Pyridoxal phosphate <=> Pyridoxamine phosphate. Pyridoxamine phosphate + H2O + Oxygen <=> Pyridoxal phosphate + Ammonia + Hydrogen peroxide (R00277, EC 1.4.3.5). Catalysed by pyridoxamine 5'-phosphate oxidase: pdxH.
  Pyridoxamine phosphate <=> Pyridoxamine. ATP + Pyridoxamine <=> ADP + Pyridoxamine phosphate (R02493, EC 2.7.1.35). Catalysed by pyridoxine kinase: pdxK.
  D-Gluconic acid <=> D-Glucono-1,5-lactone. D-Glucono-1,5-lactone + H2O <=> D-Gluconic acid (R01519, EC 3.1.1.17). Catalysed by gluconolactonase: SM2011_a0196, SM2011_b20453.
  D-Glucono-1,5-lactone <=> D-Glucose. D-Glucose + Ubiquinone <=> D-Glucono-1,5-lactone + Ubiquinol (R06620, EC 1.1.5.2). Catalysed by quinoprotein glucose dehydrogenase: gcd (SM2011_c00110).
  D-Gluconic acid <=> 6-Phospho-D-gluconate. ATP + D-Gluconic acid <=> ADP + 6-Phospho-D-gluconate (R01737, EC 2.7.1.12). Catalysed by gluconokinase: idnK (SM2011_a0514), gntK (SM2011_b21119).
  2-Dehydro-3-deoxy-D-gluconate <=> (4S)-4,6-Dihydroxy-2,5-dioxohexanoate. 2-Dehydro-3-deoxy-D-gluconate + NAD+ <=> (4S)-4,6-Dihydroxy-2,5-dioxohexanoate + NADH + H+ (R01542, EC 1.1.1.127). Catalysed by 2-dehydro-3-deoxy-D-gluconate 5-dehydrogenase: SM2011_b21348.
  O-Phospho-L-serine <=> L-Cysteine. O-Phospho-L-serine + Hydrogen sulfide <=> L-Cysteine + Orthophosphate (R07274, EC 2.5.1.47). Catalysed by cysteine synthase: cysK1, cysK2.
  Thymine <=> Thymidine. Thymidine + Orthophosphate <=> Thymine + 2-Deoxy-D-ribose 1-phosphate (R01570, EC 2.4.2.4). Catalysed by thymidine phosphorylase: deoA (SM2011_c04122).
  Thymidine <=> dTMP. ATP + Thymidine <=> ADP + dTMP (R01567, EC 2.7.1.21). Catalysed by thymidine kinase: tdk (SM2011_c02736).
  dTTP <=> dTMP. dTTP + H2O <=> dTMP + Diphosphate (R11323, EC 3.6.1.9, 3.6.1.-). Catalysed by nucleoside triphosphate diphosphatase: SM2011_c01051; nucleoside triphosphate pyrophosphatase: maf, SM2011_c02792.
  Thymidine <=> dTMP. dTMP + H2O <=> Thymidine + Orthophosphate (R01569, EC 3.1.3.5, 3.1.3.89). Catalysed by 5'/3'-nucleotidase: surE; 5'-nucleotidase: SM2011_c02559; 5'-nucleotidase / UDP-sugar diphosphatase: SM2011_c04018.
  3-Hydroxypimeloyl-CoA <=> 3-Oxopimeloyl-CoA. 3-Hydroxypimeloyl-CoA + NAD+ <=> 3-Oxopimeloyl-CoA + NADH + H+ (R05305, EC 1.1.1.35). Catalysed by 3-hydroxyacyl-CoA dehydrogenase / enoyl-CoA hydratase / 3-hydroxybutyryl-CoA epimerase: fadB; 3-hydroxyacyl-CoA dehydrogenase: SM2011_b21632.
  Biotin <=> Biotinyl-5'-AMP. ATP + Biotin <=> Diphosphate + Biotinyl-5'-AMP (R01074, EC 6.3.4.15). Catalysed by BirA family transcriptional regulator, biotin operon repressor / biotin---[acetyl-CoA-carboxylase] ligase: birA (SM2011_c01928).
  Biotinyl-5'-AMP <=> Holo-[carboxylase]. Biotinyl-5'-AMP + Apo-[carboxylase] <=> AMP + Holo-[carboxylase] (R05145, EC 6.3.4.15). Catalysed by BirA family transcriptional regulator, biotin operon repressor / biotin---[acetyl-CoA-carboxylase] ligase: birA.
  (S)-Allantoin <=> (R)(-)-Allantoin (R03925, EC 5.1.99.3). Catalysed by allantoin racemase: SM2011_a1652, hyuE (SM2011_c02427).
  (S)-Ureidoglycine <=> (S)-Ureidoglycolate. (S)-Ureidoglycine + H2O <=> (S)-Ureidoglycolate + Ammonia (R05554, EC 3.5.3.26). Catalysed by (S)-ureidoglycine aminohydrolase: SM2011_b20684.
  (S)-Ureidoglycolate <=> Urea. (S)-Ureidoglycolate <=> Glyoxylate + Urea (R00776, EC 4.3.2.3). Catalysed by ureidoglycolate lyase: allA2 (SM2011_b20677), allA1 (SM2011_b20873).
  Urea <=> HCO3-. Urea + 2 H2O <=> HCO3- + 2 Ammonia (R13420, EC 3.5.1.5). Catalysed by urease subunit alpha: ureC (SM2011_c01837); urease subunit beta: ureB (SM2011_c01939); urease subunit gamma: ureA (SM2011_c01941).
  HCO3- <=> CO2. HCO3- + H+ <=> CO2 + H2O (R10092, EC 4.2.1.1). Catalysed by carbonic anhydrase: cynT (SM2011_c04083); carbonic anhydrase: cah (SM2011_a0045).
  Starch <=> Dextrin. Starch <=> Dextrin + Maltose (R02112, EC 3.2.1.1). Catalysed by maltose alpha-D-glucosyltransferase / alpha-amylase: SM2011_b20099.
  Maltodextrin <=> Maltose. Maltodextrin + H2O <=> Maltose (R11262, EC 3.2.1.1). Catalysed by maltose alpha-D-glucosyltransferase / alpha-amylase: SM2011_b20099.
  Maltose <=> D-Glucose. Maltose + H2O <=> 2 D-Glucose (R00028, EC 3.2.1.20). Catalysed by alpha-glucosidase: SM2011_c01532, aglA.
  Maltose <=> alpha,alpha-Trehalose (R01557, EC 5.4.99.16). Catalysed by maltose alpha-D-glucosyltransferase / alpha-amylase: SM2011_b20099.

Name of this pathway: Metabolic pathways - Sinorhizobium meliloti 2011
KEGG pathway smel01100
